Vitamins and Cofactor Biosynthesis in an organism or community that the file does not name
Subsystem of SRR9205655.asm1 (Gibbons-Lab/2021_microbiome_course_data), a genome-scale metabolic model of an organism or community that the file does not name. It holds 5 reactions and 3 genes.
The model file names no subsystems; reactions are grouped by the subsystem or pathway that their identifiers have in BiGG, VMH, KEGG or MetaCyc, so a group may be only a fragment of its pathway.

- 4-Amino-5-hydroxymethyl-2-methylpyrimidine + CTP -> 4-Amino-2-methyl-5-phosphomethylpyrimidine + CDP + H+ in the cytosol. Hydroxymethylpyrimidine kinase (CTP), encoded by k141_42_441.
- 4-Amino-5-hydroxymethyl-2-methylpyrimidine + UTP -> 4-Amino-2-methyl-5-phosphomethylpyrimidine + H+ + UDP in the cytosol. Hydroxymethylpyrimidine kinase (UTP), encoded by k141_42_441.
- 4-Amino-5-hydroxymethyl-2-methylpyrimidine + GTP -> 4-Amino-2-methyl-5-phosphomethylpyrimidine + GDP + H+ in the cytosol. Hydroxymethylpyrimidine kinase (GTP), encoded by k141_42_441.
- FADH2 + H+ + 5,10-Methylenetetrahydrofolate -> 5-Methyltetrahydrofolate + FAD in the cytosol. 5,10-methylenetetrahydrofolate reductase (FADH2) (EC 1.7.99.5), encoded by k141_80_85.
- D-4'-Phosphopantothenate + CTP + L-Cysteine -> N-((R)-4-Phosphopantothenoyl)-L-cysteine + CDP + H+ + Phosphate in the cytosol. Phosphopantothenate-cysteine ligase (EC 6.3.2.5), encoded by k141_28_149.